Model Exported from COBRA Toolbox (emilpaulitz/PCM): galactolipid synthesis, eukaryotic pathway
Organism: an organism or community that the file does not name
9 reactions and 3 genes.

reaction | equation | compartment | EC | gene rule | PMID
monogalactosyldiacylglycerol synthase | UDP-alpha-D-galactose [chloroplast] + [GL0201] DG(16:0/18:2(9Z,12Z)), eukaryotic [chloroplastMembrane] → Uridine diphosphate [chloroplast] + H+, proton [chloroplast] + [GL0501] MGDG(16:0/18:2(9Z,12Z)), eukaryotic [chloroplastMembrane] | several | 2.4.1.46 | lcl_NC_035441.2_prot_XP_021981183.1_539 | 11553816
sn-2 acyl-lipid omega-3 desaturase, chloroplastic | O2, oxygen [chloroplast] + 2 H+, proton [chloroplast] + 2 Reduced ferredoxin [chloroplast] + [GL0501] MGDG(16:0/18:2(9Z,12Z)), eukaryotic [chloroplastMembrane] → 2 H2O, water [chloroplast] + 2 Oxidized ferredoxin [chloroplast] + [GL0501] MGDG(16:0/18:3(9Z,12Z,15Z)), eukaryotic [chloroplastMembrane] | several | 1.14.19.35 | lcl_NC_035440.2_prot_XP_021977282.1_1558 or lcl_NC_035442.2_prot_XP_035834887.1_1188 | 15545277
sn-2 acyl-lipid omega-3 desaturase, chloroplastic | O2, oxygen [chloroplast] + 2 H+, proton [chloroplast] + 2 Reduced ferredoxin [chloroplast] + [GL0501] MGDG(18:2(9Z,12Z)/18:2(9Z,12Z)) [chloroplastMembrane] → 2 H2O, water [chloroplast] + 2 Oxidized ferredoxin [chloroplast] + [GL0501] MGDG(18:2(9Z,12Z)_18:3(9Z,12Z,15Z)) [chloroplastMembrane] | several | 1.14.19.35 | lcl_NC_035440.2_prot_XP_021977282.1_1558 or lcl_NC_035442.2_prot_XP_035834887.1_1188 | 15545277
sn-2 acyl-lipid omega-3 desaturase, chloroplastic | O2, oxygen [chloroplast] + 2 H+, proton [chloroplast] + 2 Reduced ferredoxin [chloroplast] + [GL0501] MGDG(18:2(9Z,12Z)_18:3(9Z,12Z,15Z)) [chloroplastMembrane] → 2 H2O, water [chloroplast] + 2 Oxidized ferredoxin [chloroplast] + [GL0501] MGDG(18:3(9Z,12Z,15Z)/18:3(9Z,12Z,15Z)) [chloroplastMembrane] | several | 1.14.19.35 | lcl_NC_035440.2_prot_XP_021977282.1_1558 or lcl_NC_035442.2_prot_XP_035834887.1_1188 | 15545277
sn-2 acyl-lipid omega-3 desaturase, chloroplastic | O2, oxygen [chloroplast] + 2 H+, proton [chloroplast] + 2 Reduced ferredoxin [chloroplast] + [GL0501] DGDG(16:0/18:2(9Z,12Z)), eukaryotic [chloroplastMembrane] → 2 H2O, water [chloroplast] + 2 Oxidized ferredoxin [chloroplast] + [GL0501] DGDG(16:0/18:3(9Z,12Z,15Z)), eukaryotic [chloroplastMembrane] | several | 1.14.19.35 | lcl_NC_035440.2_prot_XP_021977282.1_1558 or lcl_NC_035442.2_prot_XP_035834887.1_1188 | 15545277
sn-2 acyl-lipid omega-3 desaturase, chloroplastic | O2, oxygen [chloroplast] + 2 H+, proton [chloroplast] + 2 Reduced ferredoxin [chloroplast] + [GL0501] DGDG(18:2(9Z,12Z)/18:2(9Z,12Z)) [chloroplastMembrane] → 2 H2O, water [chloroplast] + 2 Oxidized ferredoxin [chloroplast] + [GL0501] DGDG(18:2(9Z,12Z)_18:3(9Z,12Z,15Z)) [chloroplastMembrane] | several | 1.14.19.35 | lcl_NC_035440.2_prot_XP_021977282.1_1558 or lcl_NC_035442.2_prot_XP_035834887.1_1188 | 15545277
sn-2 acyl-lipid omega-3 desaturase, chloroplastic | O2, oxygen [chloroplast] + 2 H+, proton [chloroplast] + 2 Reduced ferredoxin [chloroplast] + [GL0501] DGDG(18:2(9Z,12Z)_18:3(9Z,12Z,15Z)) [chloroplastMembrane] → 2 H2O, water [chloroplast] + 2 Oxidized ferredoxin [chloroplast] + [GL0501] DGDG(18:3(9Z,12Z,15Z)/18:3(9Z,12Z,15Z)) [chloroplastMembrane] | several | 1.14.19.35 | lcl_NC_035440.2_prot_XP_021977282.1_1558 or lcl_NC_035442.2_prot_XP_035834887.1_1188 | 15545277
monogalactosyldiacylglycerol synthase | UDP-alpha-D-galactose [chloroplast] + [GL0201] DG(18:2(9Z,12Z)/18:2(9Z,12Z)) [chloroplastMembrane] → Uridine diphosphate [chloroplast] + H+, proton [chloroplast] + [GL0501] MGDG(18:2(9Z,12Z)/18:2(9Z,12Z)) [chloroplastMembrane] | several | 2.4.1.46 | lcl_NC_035441.2_prot_XP_021981183.1_539 | 11553816
monogalactosyldiacylglycerol synthase | UDP-alpha-D-galactose [chloroplast] + [GL0201] DG(18:1(9Z)_18:2(9Z,12Z)) [chloroplastMembrane] → Uridine diphosphate [chloroplast] + H+, proton [chloroplast] + [GL0501] MGDG(18:1(9Z)/18:2(9Z,12Z)) [chloroplastMembrane] | several | 2.4.1.46 | lcl_NC_035441.2_prot_XP_021981183.1_539 | 11553816